Biosynthesis of nucleotide sugars - Pantoea sp. PSNIH1
KEGG pathway pant01250
Organism: Pantoea sp. PSNIH1 (Prokaryotes > Bacteria > Enterobacteria > Pantoea)
The steps and any description are KEGG's general ones. This genome's genes are matched to them by orthology.
Class: Pathway map

[UDP-MurNAc biosynthesis, Fru-6P => UDP-MurNAc (module M00995, complete in this genome)]
(1) D-Fructose 6-phosphate => D-Glucosamine 6-phosphate. L-Glutamine + D-Fructose 6-phosphate <=> L-Glutamate + D-Glucosamine 6-phosphate (R00768, EC 2.6.1.16). Catalysed by glutamine---fructose-6-phosphate transaminase (isomerizing): PSNIH1_05825.
(2) D-Glucosamine 6-phosphate => alpha-D-Glucosamine 1-phosphate. alpha-D-Glucosamine 1-phosphate <=> D-Glucosamine 6-phosphate (R02060, EC 5.4.2.10). Catalysed by phosphoglucosamine mutase: glmM (PSNIH1_07630).
(3) alpha-D-Glucosamine 1-phosphate => N-Acetyl-alpha-D-glucosamine 1-phosphate. Acetyl-CoA + alpha-D-Glucosamine 1-phosphate <=> CoA + N-Acetyl-alpha-D-glucosamine 1-phosphate (R05332, EC 2.3.1.157). Catalysed by bifunctional UDP-N-acetylglucosamine pyrophosphorylase / glucosamine-1-phosphate N-acetyltransferase: glmU (PSNIH1_05820).
(4) N-Acetyl-alpha-D-glucosamine 1-phosphate => UDP-N-acetyl-alpha-D-glucosamine. UTP + N-Acetyl-alpha-D-glucosamine 1-phosphate <=> Diphosphate + UDP-N-acetyl-alpha-D-glucosamine (R00416, EC 2.7.7.23). Catalysed by bifunctional UDP-N-acetylglucosamine pyrophosphorylase / glucosamine-1-phosphate N-acetyltransferase: glmU.
(5) UDP-N-acetyl-alpha-D-glucosamine => UDP-N-acetyl-3-(1-carboxyvinyl)-D-glucosamine. Phosphoenolpyruvate + UDP-N-acetyl-alpha-D-glucosamine <=> UDP-N-acetyl-3-(1-carboxyvinyl)-D-glucosamine + Orthophosphate (R00660, EC 2.5.1.7). Catalysed by UDP-N-acetylglucosamine 1-carboxyvinyltransferase: PSNIH1_07560.
(6) UDP-N-acetyl-3-(1-carboxyvinyl)-D-glucosamine => UDP-N-acetylmuramate. UDP-N-acetylmuramate + NAD+ <=> UDP-N-acetyl-3-(1-carboxyvinyl)-D-glucosamine + NADH + H+ (R03191, EC 1.3.1.98). Catalysed by UDP-N-acetylmuramate dehydrogenase: murB (PSNIH1_06595). Alternatively: UDP-N-acetylmuramate + NADP+ <=> UDP-N-acetyl-3-(1-carboxyvinyl)-D-glucosamine + NADPH + H+ (R03192, EC 1.3.1.98). Catalysed by UDP-N-acetylmuramate dehydrogenase: murB.

[ADP-LDmanHep biosynthesis, sedoheptulose-7P => ADP-LDmanHep (module M00064, complete in this genome)]
(1) Sedoheptulose 7-phosphate <=> D-glycero-beta-D-manno-Heptose 7-phosphate (R05645, EC 5.3.1.28). Catalysed by D-sedoheptulose 7-phosphate isomerase: gmhA (PSNIH1_09060).
(2) D-glycero-beta-D-manno-Heptose 7-phosphate => D-glycero-beta-D-manno-Heptose 1,7-bisphosphate. ATP + D-glycero-beta-D-manno-Heptose 7-phosphate <=> ADP + D-glycero-beta-D-manno-Heptose 1,7-bisphosphate (R05646, EC 2.7.1.167). Catalysed by D-beta-D-heptose 7-phosphate kinase / D-beta-D-heptose 1-phosphate adenosyltransferase: PSNIH1_03010.
(3) D-glycero-beta-D-manno-Heptose 1,7-bisphosphate => D-glycero-beta-D-manno-Heptose 1-phosphate. D-glycero-beta-D-manno-Heptose 1,7-bisphosphate + H2O <=> D-glycero-beta-D-manno-Heptose 1-phosphate + Orthophosphate (R05647, EC 3.1.3.82). Catalysed by D-glycero-D-manno-heptose 1,7-bisphosphate phosphatase: PSNIH1_08845.
(4) D-glycero-beta-D-manno-Heptose 1-phosphate => ADP-D-glycero-beta-D-manno-heptose. ATP + D-glycero-beta-D-manno-Heptose 1-phosphate <=> Diphosphate + ADP-D-glycero-beta-D-manno-heptose (R05644, EC 2.7.7.70). Catalysed by D-beta-D-heptose 7-phosphate kinase / D-beta-D-heptose 1-phosphate adenosyltransferase: PSNIH1_03010.
(5) ADP-D-glycero-beta-D-manno-heptose <=> ADP-L-glycero-beta-D-manno-heptose (R05176, EC 5.1.3.20). Catalysed by ADP-L-glycero-D-manno-heptose 6-epimerase: rfaD (PSNIH1_05390).

[CMP-KDO biosynthesis, ribulose-5P => CMP-KDO (module M00063, complete in this genome)]
(1) D-Ribulose 5-phosphate => D-Arabinose 5-phosphate. D-Arabinose 5-phosphate <=> D-Ribulose 5-phosphate (R01530, EC 5.3.1.13). Catalysed by arabinose-5-phosphate isomerase: PSNIH1_07520.
(2) D-Arabinose 5-phosphate => 3-Deoxy-D-manno-octulosonate 8-phosphate. 3-Deoxy-D-manno-octulosonate 8-phosphate + Orthophosphate <=> Phosphoenolpyruvate + D-Arabinose 5-phosphate + H2O (R03254, EC 2.5.1.55). Catalysed by 2-dehydro-3-deoxyphosphooctonate aldolase (KDO 8-P synthase): PSNIH1_14900.
(3) 3-Deoxy-D-manno-octulosonate 8-phosphate => 3-Deoxy-D-manno-octulosonate. 3-Deoxy-D-manno-octulosonate 8-phosphate + H2O <=> 3-Deoxy-D-manno-octulosonate + Orthophosphate (R03350, EC 3.1.3.45). Catalysed by 3-deoxy-D-manno-octulosonate 8-phosphate phosphatase (KDO 8-P phosphatase): PSNIH1_07515.
(4) 3-Deoxy-D-manno-octulosonate => CMP-3-deoxy-D-manno-octulosonate. CTP + 3-Deoxy-D-manno-octulosonate <=> Diphosphate + CMP-3-deoxy-D-manno-octulosonate (R03351, EC 2.7.7.38). Catalysed by 3-deoxy-manno-octulosonate cytidylyltransferase (CMP-KDO synthetase): PSNIH1_11220.

[dTDP-L-Rha biosynthesis, Glc-1P => dTDP-L-Rha (module M00793, complete in this genome)]
(1) D-Glucose 1-phosphate => dTDP-glucose. dTTP + D-Glucose 1-phosphate <=> Diphosphate + dTDP-glucose (R02328, EC 2.7.7.24). Catalysed by glucose-1-phosphate thymidylyltransferase: PSNIH1_06295, PSNIH1_15930.
(2) dTDP-glucose => dTDP-4-oxo-6-deoxy-D-glucose. dTDP-glucose <=> dTDP-4-oxo-6-deoxy-D-glucose + H2O (R06513, EC 4.2.1.46). Catalysed by dTDP-glucose 4,6-dehydratase: PSNIH1_06290, PSNIH1_15940.
(3) dTDP-4-oxo-6-deoxy-D-glucose <=> dTDP-4-dehydro-beta-L-rhamnose (R06514, EC 5.1.3.13). Catalysed by dTDP-4-dehydrorhamnose 3,5-epimerase: PSNIH1_15925.
(4) dTDP-4-dehydro-beta-L-rhamnose => dTDP-L-rhamnose. dTDP-L-rhamnose + NADP+ <=> dTDP-4-dehydro-beta-L-rhamnose + NADPH + H+ (R02777, EC 1.1.1.133). Catalysed by dTDP-4-dehydrorhamnose reductase: PSNIH1_15935.

[dTDP-D-Fuc4NAc biosynthesis, Glc-1P => dTDP-D-Fuc4NAc (module M01025, complete in this genome)]
(1) D-Glucose 1-phosphate => dTDP-glucose. Reaction R02328 (PSNIH1_06295, PSNIH1_15930), as in step 1 of module M00793.
(2) dTDP-glucose => dTDP-4-oxo-6-deoxy-D-glucose. Reaction R06513 (PSNIH1_06290, PSNIH1_15940), as in step 2 of module M00793.
(3) dTDP-4-oxo-6-deoxy-D-glucose => dTDP-4-amino-4,6-dideoxy-D-galactose. dTDP-4-amino-4,6-dideoxy-D-galactose + 2-Oxoglutarate <=> dTDP-4-oxo-6-deoxy-D-glucose + L-Glutamate (R04438, EC 2.6.1.59). Catalysed by dTDP-4-amino-4,6-dideoxygalactose transaminase: PSNIH1_06305.
(4) dTDP-4-amino-4,6-dideoxy-D-galactose => dTDP-4-acetamido-4,6-dideoxy-alpha-D-galactose. Acetyl-CoA + dTDP-4-amino-4,6-dideoxy-D-galactose <=> CoA + dTDP-4-acetamido-4,6-dideoxy-alpha-D-galactose (R10142, EC 2.3.1.210). Catalysed by dTDP-4-amino-4,6-dideoxy-D-galactose acyltransferase: PSNIH1_06300.

[UDP-Glc biosynthesis, Glc => UDP-Glc (module M00549, complete in this genome)]
(1) alpha-D-Glucose => alpha-D-Glucose 6-phosphate. ATP + alpha-D-Glucose <=> ADP + alpha-D-Glucose 6-phosphate (R01786, EC 2.7.1.2). Catalysed by glucokinase: glk (PSNIH1_00850).
(2) alpha-D-Glucose 6-phosphate => D-Glucose 1-phosphate. D-Glucose 1-phosphate <=> alpha-D-Glucose 6-phosphate (R00959, EC 5.4.2.2). Catalysed by phosphoglucomutase: PSNIH1_10260.
(3) D-Glucose 1-phosphate => UDP-glucose. UTP + D-Glucose 1-phosphate <=> Diphosphate + UDP-glucose (R00289, EC 2.7.7.9). Catalysed by UTP--glucose-1-phosphate uridylyltransferase: PSNIH1_14215, PSNIH1_15950.

[UDP-Gal biosynthesis, Gal => UDP-Gal (module M00554, complete in this genome)]
(1) alpha-D-Galactose => alpha-D-Galactose 1-phosphate. ATP + alpha-D-Galactose <=> ADP + alpha-D-Galactose 1-phosphate (R01092, EC 2.7.1.6). Catalysed by galactokinase: PSNIH1_10480.
(2) alpha-D-Galactose 1-phosphate => UDP-alpha-D-galactose. UDP-glucose + alpha-D-Galactose 1-phosphate <=> D-Glucose 1-phosphate + UDP-alpha-D-galactose (R00955, EC 2.7.7.12). Catalysed by UDPglucose--hexose-1-phosphate uridylyltransferase: PSNIH1_10485.

[UDP-GlcA/GalA biosynthesis, UDP-Glc => UDP-GlcA => UDP-GalA (module M00999, complete in this genome)]
(1) UDP-glucose => UDP-glucuronate. UDP-glucose + H2O + 2 NAD+ <=> UDP-glucuronate + 2 NADH + 2 H+ (R00286, EC 1.1.1.22). Catalysed by UDPglucose 6-dehydrogenase: PSNIH1_14210.
(2) UDP-glucuronate <=> UDP-D-galacturonate (R01385, EC 5.1.3.6). Catalysed by UDP-glucuronate 4-epimerase: PSNIH1_14205.

[UDP-ManNAcA biosynthesis, UDP-GlcNAc => UDP-ManNAcA (module M01014, complete in this genome)]
(1) UDP-N-acetyl-alpha-D-glucosamine <=> UDP-N-acetyl-D-mannosamine (R00420, EC 5.1.3.14). Catalysed by UDP-N-acetylglucosamine 2-epimerase (non-hydrolysing): PSNIH1_06280.
(2) UDP-N-acetyl-D-mannosamine => UDP-N-acetyl-D-mannosaminouronate. UDP-N-acetyl-D-mannosamine + 2 NAD+ + H2O <=> UDP-N-acetyl-D-mannosaminouronate + 2 NADH + 2 H+ (R03317, EC 1.1.1.336). Catalysed by UDP-N-acetyl-D-mannosaminuronic acid dehydrogenase: wecC (PSNIH1_06285).

[GDP-DDmanHep biosynthesis, sedoheptulose-7P => GDP-DDmanHep (module M01028, partly present)]
(1) Sedoheptulose 7-phosphate <=> D-glycero-alpha-D-manno-Heptose 7-phosphate (R09769, EC 5.3.1.28). Catalysed by D-sedoheptulose 7-phosphate isomerase: gmhA.
(2) D-glycero-alpha-D-manno-Heptose 7-phosphate => D-glycero-alpha-D-manno-Heptose 1,7-bisphosphate. Reaction R09770. No gene is listed for this step.
(3) D-glycero-alpha-D-manno-Heptose 1,7-bisphosphate => D-glycero-alpha-D-manno-Heptose 1-phosphate. D-glycero-alpha-D-manno-Heptose 1,7-bisphosphate + H2O <=> D-glycero-alpha-D-manno-Heptose 1-phosphate + Orthophosphate (R09771, EC 3.1.3.83). Catalysed by D-glycero-D-manno-heptose 1,7-bisphosphate phosphatase: PSNIH1_08845.
(4) D-glycero-alpha-D-manno-Heptose 1-phosphate => GDP-D-glycero-alpha-D-manno-heptose. Reaction R09772. No gene is listed for this step.

[Further reactions]
D-Fructose 6-phosphate <=> D-Mannose 6-phosphate. D-Mannose 6-phosphate <=> D-Fructose 6-phosphate (R00772, EC 5.3.1.8). Catalysed by mannose-6-phosphate isomerase: PSNIH1_12895.
1,6-Anhydro-N-acetyl-beta-muramate => N-Acetylmuramic acid 6-phosphate. ATP + 1,6-Anhydro-N-acetyl-beta-muramate + H2O <=> ADP + N-Acetylmuramic acid 6-phosphate (R12755, EC 2.7.1.170). Catalysed by anhydro-N-acetylmuramic acid kinase: anmK (PSNIH1_12740).
N-Acetyl-D-glucosamine => N-Acetyl-D-glucosamine 6-phosphate. ATP + N-Acetyl-D-glucosamine <=> ADP + N-Acetyl-D-glucosamine 6-phosphate (R01201, EC 2.7.1.59). Catalysed by N-acetylglucosamine kinase: PSNIH1_p01330.
UDP-glucose <=> UDP-alpha-D-galactose (R00291, EC 5.1.3.2). Catalysed by UDP-glucose 4-epimerase: PSNIH1_15945.
UDP-L-Ara4O => UDP-L-Ara4N. UDP-L-Ara4O + L-Glutamate <=> UDP-L-Ara4N + 2-Oxoglutarate (R07659, EC 2.6.1.87). Catalysed by UDP-4-amino-4-deoxy-L-arabinose-oxoglutarate aminotransferase: PSNIH1_p00685.
D-Glucose 1-phosphate => ADP-glucose. ATP + D-Glucose 1-phosphate <=> Diphosphate + ADP-glucose (R00948, EC 2.7.7.27). Catalysed by glucose-1-phosphate adenylyltransferase: glgC (PSNIH1_06845).
alpha-D-Glucose 6-phosphate <=> D-Fructose 6-phosphate (R13199, EC 5.3.1.9). Catalysed by glucose-6-phosphate isomerase: pgi (PSNIH1_06810).
D-Fructose => D-Fructose 6-phosphate. ATP + D-Fructose <=> ADP + D-Fructose 6-phosphate (R00760, EC 2.7.1.4). Catalysed by fructokinase: PSNIH1_09355, PSNIH1_p00125.

[Modules complete in this genome]
CMP-KDO biosynthesis, ribulose-5P => CMP-KDO (M00063)
ADP-LDmanHep biosynthesis, sedoheptulose-7P => ADP-LDmanHep (M00064)
UDP-Glc biosynthesis, Glc => UDP-Glc (M00549)
UDP-Gal biosynthesis, Gal => UDP-Gal (M00554)
dTDP-L-Rha biosynthesis, Glc-1P => dTDP-L-Rha (M00793)
UDP-GlcNAc biosynthesis, prokaryotes, Fru-6P => UDP-GlcNAc (M00909)
UDP-MurNAc biosynthesis, Fru-6P => UDP-MurNAc (M00995)
UDP-GlcA/GalA biosynthesis, UDP-Glc => UDP-GlcA => UDP-GalA (M00999)
UDP-ManNAcA biosynthesis, UDP-GlcNAc => UDP-ManNAcA (M01014)
dTDP-D-Fuc4NAc biosynthesis, Glc-1P => dTDP-D-Fuc4NAc (M01025)
